495.31 (emmamglass/PATHGENN): Glycolysis / Gluconeogenesis
Organism: Neisseria elongata
24 reactions and 33 genes.
The model file names no subsystems; reactions are grouped by the subsystem or pathway that their identifiers have in BiGG, VMH, KEGG or MetaCyc, so a group may be only a fragment of its pathway.
Identifiers like salx:SALLE_v1c03860 are KEGG genes, often of other species, which seem to stand in for this genome's matching genes.

reaction | equation | compartment | EC | gene rule | PMID
Phosphoglucomutase | Glucose-1-phosphate <=> D-glucose-6-phosphate | cytosol | 5.4.2.2, 5.4.2.5 | salx:SALLE_v1c03860 or nel:NELON_05080 | -
Glucose-6-Phosphate Isomerase | D-glucose-6-phosphate <=> beta-D-Glucose 6-phosphate | cytosol | 5.1.3.15, 5.3.1.9 | nel:NELON_03095 or xsa:SB85_13350 | -
Glucokinase | beta-D-Glucose + ATP <=> ADP + H+ + beta-D-Glucose 6-phosphate | cytosol | 2.7.1.1, 2.7.1.2 | upi:EJG51_007175 or nel:NELON_03085 | -
Glucose-6-Phosphate Isomerase | beta-D-Glucose 6-phosphate <=> D-fructose-6-phosphate | cytosol | 5.3.1.9 | nel:NELON_03095 | -
1,6-Diphosphofructose aldolase | 1,6-di-O-phosphonato-beta-D-fructofuranose <=> Glycerone-phosphate + Glyceraldehyde3-phosphate | cytosol | 4.1.2.13 | nel:NELON_01330 | -
Triosephosphate Isomerase | Glyceraldehyde3-phosphate <=> Glycerone-phosphate | cytosol | 5.3.1.1 | nel:NELON_05380 | -
3-phosphoglyceraldehyde dehydrogenase | NAD + Phosphate + Glyceraldehyde3-phosphate <=> 1,3-Bisphospho-D-glycerate + NADH + H+ | cytosol | 1.2.1.12, 1.2.1.59 | nel:NELON_00895 or nel:NELON_00130 | -
3-PGK | ATP + 3-Phosphoglycerate <=> ADP + 1,3-Bisphospho-D-glycerate | cytosol | 2.7.2.3 | nel:NELON_11295 | -
ATP:alpha-D-glucose 6-phosphotransferase | ATP + ALPHA-D-GLUCOSE <=> ADP + H+ + 6-O-phosphonato-alpha-D-glucopyranose | cytosol | 2.7.1.1, 2.7.1.2 | upi:EJG51_007175 or nel:NELON_03085 | -
RXN-6182 | 6-O-phosphonato-alpha-D-glucopyranose <=> 6-O-phosphonato-beta-D-fructofuranose | cytosol | 5.3.1.9 | nel:NELON_03095 | -
D-fructose 1,6-diphosphatase | H2O + 1,6-di-O-phosphonato-beta-D-fructofuranose <=> Phosphate + 6-O-phosphonato-beta-D-fructofuranose | cytosol | 3.1.3.11 | nel:NELON_07480 | -
Aldose 1-epimerase | D-Glucose <=> beta-D-Glucose | cytosol | 5.1.3.3 | nel:NELON_02020 | -
ALCOHOL-DEHYDROG-RXN | Ethanol + NAD <=> NADH + H+ + Acetaldehyde | cytosol | 1.1.1.1, 1.1.1.71 | reh:H16_B1699 or nel:NELON_09690 or std:SPPN_10495 | -
Aldehyde Dehydrogenase, Putative (Aldh) | H2O + NAD + Acetaldehyde <=> NADH + Acetate + 2 H+ | cytosol | 1.2.1.3, 1.2.1.5 | sld:T261_0279 or nmj:NM96_00780 or nel:NELON_09695 | -
Acetate--Coa Ligase (Adp-Forming) | ATP + CoA + Acetate <=> ADP + Phosphate + Acetyl-CoA | cytosol | 6.2.1.13 | hhg:XM38_017340 | -
DIHYDLIPACETRANS-RXN | Acetyl-CoA + Dihydrolipoamide <=> S-Acetyldihydrolipoamide + CoA | cytosol | 2.3.1.12 | nel:NELON_06445 | -
2-(alpha-Hydroxyethyl)thiamine diphosphate:lipoamide | Lipoamide + 2-Hydroxyethyl-ThPP <=> TPP + S-Acetyldihydrolipoamide | cytosol | 1.2.4.1 | nel:NELON_06455 | -
pyruvate dehydrogenase E1 component alpha subunit | Pyruvate + TPP + H+ => 2-Hydroxyethyl-ThPP + CO2 | cytosol | 1.2.4.1, 2.2.1.6, 4.1.1.1 | nel:NELON_06455 or nel:NELON_03555 or nel:NELON_03560 or rub:GBA63_11955 | -
Enzyme N6-(Dihydrolipoyl)Lysine:Nad+ Oxidoreductase; Dihydrolipoyl Dehydrogenase | Dihydrolipoamide-E + NAD <=> Enzyme N6-(lipoyl)lysine + NADH + H+ | cytosol | 1.8.1.4 | nmj:NM96_06930 or nel:NELON_06435 or nel:NELON_03260 | -
Itp:Oxaloacetate Carboxy-Lyase (Adding Itp; Phosphoenolpyruvate-Forming) | Oxaloacetate + ITP => CO2 + Phosphoenolpyruvate + IDP | cytosol | 4.1.1.32 | tbz:BK011_03200 | -
ATP:pyruvate 2-O-phosphotransferase | ADP + Phosphoenolpyruvate + H+ <=> ATP + Pyruvate | cytosol | 2.7.1.40 | nel:NELON_05250 | -
14-3-2-protein | 2-Phospho-D-glycerate <=> H2O + Phosphoenolpyruvate | cytosol | 4.2.1.11 | nel:NELON_10455 | -
Gtp:Oxaloacetate Carboxy-Lyase (Adding Gtp;Phosphoenolpyruvate-Forming) | Oxaloacetate + GTP <=> CO2 + GDP + Phosphoenolpyruvate | cytosol | 4.1.1.32 | tbz:BK011_03200 | -
2-Phospho-D-glycerate 2,3-phosphomutase | 3-Phosphoglycerate <=> 2-Phospho-D-glycerate | cytosol | 5.4.2.1, 5.4.2.11, 5.4.2.12 | nel:NELON_11575 or bho:D560_3118 | -